One subsystem of Lactobacillus crispatus strain VMC4 (Tjmoutinho/Lactobacillus), a genome-scale metabolic model of Lactobacillus crispatus: 7 reactions and 6 genes.
The model file names no subsystems; reactions are grouped by the subsystem or pathway that their identifiers have in BiGG, VMH, KEGG or MetaCyc, so a group may be only a fragment of its pathway.

reaction | equation | compartment | EC | gene rule | PMID
rxn04723 | H2O + NAD + 3-Methylsalicylaldehyde <=> NADH + 2 H+ + 3-Methylsalicylate | cytosol | 1.2.1.- | 47770_._29_._peg_._1394 | -
(2-naphthyl)methanol:NAD+ oxidoreductase | NAD + (2-Naphthyl)methanol <=> NADH + H+ + 2-Naphthaldehyde | cytosol | 1.1.1.1 | 47770_._29_._peg_._1202 or 47770_._29_._peg_._1203 or 47770_._29_._peg_._1204 or 47770_._29_._peg_._1435 or 47770_._29_._peg_._3 | -
rxn04737 | H2O + NAD + 2-Naphthaldehyde <=> NADH + 2 H+ + 2-Naphthoic acid | cytosol | 1.2.1.- | 47770_._29_._peg_._1394 | -
salicylaldehyde:NAD+ oxidoreductase | H2O + NAD + Salicylaldehyde <=> NADH + 2 H+ + SALC | cytosol | 1.2.1.-, 1.2.1.65 | 47770_._29_._peg_._1394 | -
1-hydroxymethylnaphthalene:NAD+ oxidoreductase | NAD + 1-Naphthalenemethanol <=> NADH + H+ + 1-Naphthaldehyde | cytosol | 1.1.1.1 | 47770_._29_._peg_._1202 or 47770_._29_._peg_._1203 or 47770_._29_._peg_._1204 or 47770_._29_._peg_._1435 or 47770_._29_._peg_._3 | -
rxn04727 | H2O + NAD + 1-Naphthaldehyde <=> NADH + 2 H+ + 1-Naphthoic acid | cytosol | 1.2.1.- | 47770_._29_._peg_._1394 | -
rxn04744 | H2O + NAD + 4-Hydroxymethylsalicylaldehyde <=> NADH + 2 H+ + 4-Hydroxymethylsalicylate | cytosol | 1.2.1.- | 47770_._29_._peg_._1394 | -

Genes: 47770_._29_._peg_._1394, 47770_._29_._peg_._1202, 47770_._29_._peg_._1203, 47770_._29_._peg_._1204, 47770_._29_._peg_._1435, 47770_._29_._peg_._3

Subsystem: Naphthalene degradation